# Cardiolipin Biosynthesis CL(10:0/19:iso/10:0/19:iso) (SMP0671677)

Organism: Escherichia coli DORA_B_14
Category: Metabolite Pathway / Metabolic

## Summary
Phospholipids are membrane components in E. coli. The major phospholipids of E. coli are phosphatidylethanolamine, phosphatidylglycerol, and cardiolipin. All phospholipids contain sn-glycerol-3-phosphate esterified with fatty acids at the sn-1 and sn-2 positions. The reaction starts from a glycerone phosphate (dihydroxyacetone phosphate) produced in glycolysis. The glycerone phosphate is transformed into an sn-glycerol 3-phosphate (glycerol 3 phosphate) by NADPH-driven glycerol-3-phosphate dehydrogenase. sn-Glycerol 3-phosphate is transformed to a 1-acyl-sn-glycerol 3-phosphate (lysophosphatidic acid). This can be achieved by an sn-glycerol-3-phosphate acyltransferase that interacts either with a long-chain acyl-CoA or with an acyl-[acp]. The 1-acyl-sn-glycerol 3-phosphate is transformed into a 1,2-diacyl-sn-glycerol 3-phosphate (phosphatidic acid) through a 1-acylglycerol-3-phosphate O-acyltransferase. This compound is then converted into a CPD-diacylglycerol through a CTP phosphatidate cytididyltransferase. CPD-diacylglycerol can be transformed either into an L-1-phosphatidylserine or an L-1-phosphatidylglycerol-phosphate through a phosphatidylserine synthase or a phosphatidylglycerophosphate synthase, respectively. The L-1-phosphatidylserine transforms into L-1-phosphatidylethanolamine through a phosphatidylserine decarboxylase. On the other hand, L-1-phosphatidylglycerol-phosphate gets transformed into an L-1-phosphatidyl-glycerol through a phosphatidylglycerophosphatase. These 2 products combine to produce a cardiolipin and an ethanolamine. The L-1 phosphatidyl-glycerol can also interact with cardiolipin synthase resulting in a glycerol and a cardiolipin.

## References
PMID 8041620, PMID 9278503, PMID 16738553, PMID 10074094, PMID 6251087, PMID 6997313, PMID 1557036, PMID 2995358, PMID 2002065, PMID 9205837, PMID 3042771, PMID 7610040, PMID 3003065, PMID 8195097, PMID 9097040, PMID 2846511, PMID 8940025